Transport reactions in Homo sapiens (part 5 of 22)
Subsystem of blankName (saracardoso/Metabolic_Models), a genome-scale metabolic model of Homo sapiens. It holds 4034 reactions and 586 genes.

620. MAR05466
   glycine [cytosol] + leucine [extracellular] <-> glycine [extracellular] + leucine [cytosol]
   Genes: SLC7A5
   Evidence: PMID 14770309, 14770310
   MetaNetX MNXR105510

621. MAR05467
   glycine [cytosol] + proline [extracellular] <-> glycine [extracellular] + proline [cytosol]
   Genes: SLC7A5
   Evidence: PMID 14770309, 14770310
   MetaNetX MNXR105511

622. MAR05469
   glycine [cytosol] + valine [extracellular] <-> glycine [extracellular] + valine [cytosol]
   Genes: SLC7A5
   Evidence: PMID 14770309, 14770310
   MetaNetX MNXR105513

623. MAR05470
   glycine [cytosol] + threonine [extracellular] <-> glycine [extracellular] + threonine [cytosol]
   Genes: SLC7A5 or SLC7A10 or SLC3A2
   Evidence: PMID 14770309, 14770310
   MetaNetX MNXR104841

624. MAR05471
   glycine [cytosol] + homoserine [extracellular] <-> glycine [extracellular] + homoserine [cytosol]
   Genes: SLC7A5
   Evidence: PMID 14770309, 14770310
   MetaNetX MNXR105514

625. MAR05588
   glutamine [cytosol] + glycine [extracellular] + Na+ [extracellular] -> glutamine [extracellular] + glycine [cytosol] + Na+ [cytosol]
   Genes: SLC7A6 or SLC7A5
   Evidence: PMID 14770309, 14770310
   MetaNetX MNXR105615

626. MAR05493
   glutamine [cytosol] + leucine [extracellular] <-> glutamine [extracellular] + leucine [cytosol]
   Genes: SLC7A5
   Evidence: PMID 14770309, 14770310
   MetaNetX MNXR105533

627. MAR05494
   glutamine [cytosol] + proline [extracellular] <-> glutamine [extracellular] + proline [cytosol]
   Genes: SLC7A5
   Evidence: PMID 14770309, 14770310
   MetaNetX MNXR105534

628. MAR05496
   glutamine [cytosol] + valine [extracellular] <-> glutamine [extracellular] + valine [cytosol]
   Genes: SLC7A5
   Evidence: PMID 14770309, 14770310
   MetaNetX MNXR105536

629. MAR05497
   glutamine [cytosol] + threonine [extracellular] <-> glutamine [extracellular] + threonine [cytosol]
   Genes: SLC7A5 or SLC7A10 or SLC3A2
   Evidence: PMID 14770309, 14770310
   MetaNetX MNXR104840

630. MAR05498
   glutamine [cytosol] + homoserine [extracellular] <-> glutamine [extracellular] + homoserine [cytosol]
   Genes: SLC7A5
   Evidence: PMID 14770309, 14770310
   MetaNetX MNXR105537

631. MAR05499
   glutamine [cytosol] + isoleucine [extracellular] <-> glutamine [extracellular] + isoleucine [cytosol]
   Genes: SLC7A5
   Evidence: PMID 14770309, 14770310
   MetaNetX MNXR105538

632. MAR05617
   glutamine [extracellular] + glycine [cytosol] + Na+ [extracellular] -> glutamine [cytosol] + glycine [extracellular] + Na+ [cytosol]
   Genes: SLC7A6 or SLC7A5
   Evidence: PMID 14770309, 14770310
   MetaNetX MNXR105639

633. MAR05634
   glutamine [cytosol] + Na+ [extracellular] + serine [extracellular] -> glutamine [extracellular] + Na+ [cytosol] + serine [cytosol]
   Genes: SLC7A6 or SLC1A5
   Evidence: PMID 14770309, 14770310
   MetaNetX MNXR104340

634. MAR05619
   glutamine [extracellular] + Na+ [extracellular] + serine [cytosol] -> glutamine [cytosol] + Na+ [cytosol] + serine [extracellular]
   Genes: SLC7A6 or SLC1A5
   Evidence: PMID 14770309, 14770310
   MetaNetX MNXR100251

635. MAR05649
   glutamine [cytosol] + methionine [extracellular] + Na+ [extracellular] -> glutamine [extracellular] + methionine [cytosol] + Na+ [cytosol]
   Genes: SLC7A6 or SLC7A5
   Evidence: PMID 14770309, 14770310
   MetaNetX MNXR105661

636. MAR05620
   glutamine [extracellular] + methionine [cytosol] + Na+ [extracellular] -> glutamine [cytosol] + methionine [extracellular] + Na+ [cytosol]
   Genes: SLC7A6 or SLC7A5
   Evidence: PMID 14770309, 14770310
   MetaNetX MNXR105640

637. MAR05664
   glutamine [cytosol] + Na+ [extracellular] + tryptophan [extracellular] -> glutamine [extracellular] + Na+ [cytosol] + tryptophan [cytosol]
   Genes: SLC7A6 or SLC7A5
   Evidence: PMID 14770309, 14770310
   MetaNetX MNXR105676

638. MAR05621
   glutamine [extracellular] + Na+ [extracellular] + tryptophan [cytosol] -> glutamine [cytosol] + Na+ [cytosol] + tryptophan [extracellular]
   Genes: SLC7A6 or SLC7A5
   Evidence: PMID 14770309, 14770310
   MetaNetX MNXR105641

639. MAR05679
   glutamine [cytosol] + Na+ [extracellular] + phenylalanine [extracellular] -> glutamine [extracellular] + Na+ [cytosol] + phenylalanine [cytosol]
   Genes: SLC7A6
   Evidence: PMID 14770309, 14770310
   MetaNetX MNXR105691 Closed in the default model.

640. MAR05622
   glutamine [extracellular] + Na+ [extracellular] + phenylalanine [cytosol] -> glutamine [cytosol] + Na+ [cytosol] + phenylalanine [extracellular]
   Genes: SLC7A6 or SLC7A5
   Evidence: PMID 14770309, 14770310
   MetaNetX MNXR105642

641. MAR05694
   glutamine [cytosol] + Na+ [extracellular] + tyrosine [extracellular] -> glutamine [extracellular] + Na+ [cytosol] + tyrosine [cytosol]
   Genes: SLC7A6
   Evidence: PMID 14770309, 14770310
   MetaNetX MNXR105706 Closed in the default model.

642. MAR05623
   glutamine [extracellular] + Na+ [extracellular] + tyrosine [cytosol] -> glutamine [cytosol] + Na+ [cytosol] + tyrosine [extracellular]
   Genes: SLC7A6 or SLC7A5
   Evidence: PMID 14770309, 14770310
   MetaNetX MNXR105643

643. MAR05709
   cysteine [extracellular] + glutamine [cytosol] + Na+ [extracellular] -> cysteine [cytosol] + glutamine [extracellular] + Na+ [cytosol]
   Genes: SLC7A6 or SLC1A5 or SLC1A4
   Evidence: PMID 14770309, 14770310
   MetaNetX MNXR96998 Closed in the default model.

644. MAR05553
   cysteine [cytosol] + valine [extracellular] <-> cysteine [extracellular] + valine [cytosol]
   Genes: SLC7A5
   Evidence: PMID 14770309, 14770310
   MetaNetX MNXR105584

645. MAR05554
   cysteine [cytosol] + threonine [extracellular] <-> cysteine [extracellular] + threonine [cytosol]
   Genes: SLC7A5
   Evidence: PMID 14770309, 14770310
   MetaNetX MNXR105585

646. MAR05555
   cysteine [cytosol] + homoserine [extracellular] <-> cysteine [extracellular] + homoserine [cytosol]
   Genes: SLC7A5
   Evidence: PMID 14770309, 14770310
   MetaNetX MNXR105586

647. MAR05556
   cysteine [cytosol] + isoleucine [extracellular] <-> cysteine [extracellular] + isoleucine [cytosol]
   Genes: SLC7A5
   Evidence: PMID 14770309, 14770310
   MetaNetX MNXR105587

648. MAR05707
   cysteine [extracellular] + glycine [cytosol] + Na+ [extracellular] -> cysteine [cytosol] + glycine [extracellular] + Na+ [cytosol]
   Genes: SLC7A6
   Evidence: PMID 14770309, 14770310
   MetaNetX MNXR105719 Closed in the default model.

649. MAR05594
   cysteine [cytosol] + glycine [extracellular] + Na+ [extracellular] -> cysteine [extracellular] + glycine [cytosol] + Na+ [cytosol]
   Genes: SLC7A6 or SLC7A5
   Evidence: PMID 14770309, 14770310
   MetaNetX MNXR105621

650. MAR05710
   cysteine [extracellular] + Na+ [extracellular] + serine [cytosol] -> cysteine [cytosol] + Na+ [cytosol] + serine [extracellular]
   Genes: SLC7A6 or SLC1A5 or SLC1A4
   Evidence: PMID 14770309, 14770310
   MetaNetX MNXR97009 Closed in the default model.

651. MAR05624
   cysteine [cytosol] + glutamine [extracellular] + Na+ [extracellular] -> cysteine [extracellular] + glutamine [cytosol] + Na+ [cytosol]
   Genes: SLC7A6 or SLC1A5
   Evidence: PMID 14770309, 14770310
   MetaNetX MNXR100249

652. MAR05711
   cysteine [extracellular] + methionine [cytosol] + Na+ [extracellular] -> cysteine [cytosol] + methionine [extracellular] + Na+ [cytosol]
   Genes: SLC7A6
   Evidence: PMID 14770309, 14770310
   MetaNetX MNXR105720 Closed in the default model.

653. MAR05639
   cysteine [cytosol] + Na+ [extracellular] + serine [extracellular] -> cysteine [extracellular] + Na+ [cytosol] + serine [cytosol]
   Genes: SLC7A6 or SLC1A5 or SLC1A4
   Evidence: PMID 14770309, 14770310
   MetaNetX MNXR104334 Closed in the default model.

654. MAR05712
   cysteine [extracellular] + Na+ [extracellular] + tryptophan [cytosol] -> cysteine [cytosol] + Na+ [cytosol] + tryptophan [extracellular]
   Genes: SLC7A6
   Evidence: PMID 14770309, 14770310
   MetaNetX MNXR105721 Closed in the default model.

655. MAR05654
   cysteine [cytosol] + methionine [extracellular] + Na+ [extracellular] -> cysteine [extracellular] + methionine [cytosol] + Na+ [cytosol]
   Genes: SLC7A6 or SLC7A5
   Evidence: PMID 14770309, 14770310
   MetaNetX MNXR105666

656. MAR05713
   cysteine [extracellular] + Na+ [extracellular] + phenylalanine [cytosol] -> cysteine [cytosol] + Na+ [cytosol] + phenylalanine [extracellular]
   Genes: SLC7A6
   Evidence: PMID 14770309, 14770310
   MetaNetX MNXR105722 Closed in the default model.

657. MAR05669
   cysteine [cytosol] + Na+ [extracellular] + tryptophan [extracellular] -> cysteine [extracellular] + Na+ [cytosol] + tryptophan [cytosol]
   Genes: SLC7A6 or SLC7A5
   Evidence: PMID 14770309, 14770310
   MetaNetX MNXR105681

658. MAR05714
   cysteine [extracellular] + Na+ [extracellular] + tyrosine [cytosol] -> cysteine [cytosol] + Na+ [cytosol] + tyrosine [extracellular]
   Genes: SLC7A6
   Evidence: PMID 14770309, 14770310
   MetaNetX MNXR105723 Closed in the default model.

659. MAR05684
   cysteine [cytosol] + Na+ [extracellular] + phenylalanine [extracellular] -> cysteine [extracellular] + Na+ [cytosol] + phenylalanine [cytosol]
   Genes: SLC7A6
   Evidence: PMID 14770309, 14770310
   MetaNetX MNXR105696 Closed in the default model.

660. MAR05715
   cysteine [extracellular] + leucine [cytosol] + Na+ [extracellular] -> cysteine [cytosol] + leucine [extracellular] + Na+ [cytosol]
   Genes: SLC7A6
   Evidence: PMID 14770309, 14770310
   MetaNetX MNXR105724 Closed in the default model.

661. MAR05699
   cysteine [cytosol] + Na+ [extracellular] + tyrosine [extracellular] -> cysteine [extracellular] + Na+ [cytosol] + tyrosine [cytosol]
   Genes: SLC7A6
   Evidence: PMID 14770309, 14770310
   MetaNetX MNXR105711 Closed in the default model.

662. MAR05716
   cysteine [extracellular] + Na+ [extracellular] + proline [cytosol] -> cysteine [cytosol] + Na+ [cytosol] + proline [extracellular]
   Genes: SLC7A6
   Evidence: PMID 14770309, 14770310
   MetaNetX MNXR105725 Closed in the default model.

663. MAR05730
   cysteine [cytosol] + leucine [extracellular] + Na+ [extracellular] -> cysteine [extracellular] + leucine [cytosol] + Na+ [cytosol]
   Genes: SLC7A6
   Evidence: PMID 14770309, 14770310
   MetaNetX MNXR105737 Closed in the default model.

664. MAR05718
   cysteine [extracellular] + Na+ [extracellular] + valine [cytosol] -> cysteine [cytosol] + Na+ [cytosol] + valine [extracellular]
   Genes: SLC7A6
   Evidence: PMID 14770309, 14770310
   MetaNetX MNXR105726 Closed in the default model.

665. MAR05745
   cysteine [cytosol] + Na+ [extracellular] + proline [extracellular] -> cysteine [extracellular] + Na+ [cytosol] + proline [cytosol]
   Genes: SLC7A6
   Evidence: PMID 14770309, 14770310
   MetaNetX MNXR105752 Closed in the default model.

666. MAR05719
   cysteine [extracellular] + Na+ [extracellular] + threonine [cytosol] -> cysteine [cytosol] + Na+ [cytosol] + threonine [extracellular]
   Genes: SLC7A6 or SLC1A5 or SLC1A4 or SLC7A11
   Evidence: PMID 14770309, 14770310
   MetaNetX MNXR97015 Closed in the default model.

667. MAR05775
   cysteine [cytosol] + Na+ [extracellular] + valine [extracellular] -> cysteine [extracellular] + Na+ [cytosol] + valine [cytosol]
   Genes: SLC7A6
   Evidence: PMID 14770309, 14770310
   MetaNetX MNXR105777 Closed in the default model.

668. MAR05720
   cysteine [extracellular] + homoserine [cytosol] + Na+ [extracellular] -> cysteine [cytosol] + homoserine [extracellular] + Na+ [cytosol]
   Genes: SLC7A6
   Evidence: PMID 14770309, 14770310
   MetaNetX MNXR105727 Closed in the default model.

669. MAR05790
   cysteine [cytosol] + Na+ [extracellular] + threonine [extracellular] -> cysteine [extracellular] + Na+ [cytosol] + threonine [cytosol]
   Genes: SLC7A6 or SLC1A5 or SLC1A4
   Evidence: PMID 14770309, 14770310
   MetaNetX MNXR104838 Closed in the default model.

670. MAR05721
   cysteine [extracellular] + isoleucine [cytosol] + Na+ [extracellular] -> cysteine [cytosol] + isoleucine [extracellular] + Na+ [cytosol]
   Genes: SLC7A6
   Evidence: PMID 14770309, 14770310
   MetaNetX MNXR105728 Closed in the default model.

671. MAR05805
   cysteine [cytosol] + homoserine [extracellular] + Na+ [extracellular] -> cysteine [extracellular] + homoserine [cytosol] + Na+ [cytosol]
   Genes: SLC7A6
   Evidence: PMID 14770309, 14770310
   MetaNetX MNXR105802 Closed in the default model.

672. MAR05867
   cysteine [extracellular] + lysine [cytosol] + Na+ [extracellular] -> cysteine [cytosol] + lysine [extracellular] + Na+ [cytosol]
   Genes: SLC7A6
   Evidence: PMID 14770309, 14770310
   MetaNetX MNXR105863 Closed in the default model.

673. MAR05820
   cysteine [cytosol] + isoleucine [extracellular] + Na+ [extracellular] -> cysteine [extracellular] + isoleucine [cytosol] + Na+ [cytosol]
   Genes: SLC7A6
   Evidence: PMID 14770309, 14770310
   MetaNetX MNXR105817 Closed in the default model.

674. MAR05869
   cysteine [extracellular] + Na+ [extracellular] + ornithine [cytosol] -> cysteine [cytosol] + Na+ [cytosol] + ornithine [extracellular]
   Genes: SLC7A6
   Evidence: PMID 14770309, 14770310
   MetaNetX MNXR105865 Closed in the default model.

675. MAR05915
   cysteine [cytosol] + lysine [extracellular] -> cysteine [extracellular] + lysine [cytosol]
   Genes: SLC7A9 and SLC7A6 and SLC3A1
   Evidence: PMID 14770309, 14770310
   MetaNetX MNXR105911 Closed in the default model.

676. MAR05870
   cysteine [extracellular] + histidine [cytosol] + Na+ [extracellular] -> cysteine [cytosol] + histidine [extracellular] + Na+ [cytosol]
   Genes: SLC7A6
   Evidence: PMID 14770309, 14770310
   MetaNetX MNXR105866 Closed in the default model.

677. MAR05947
   cysteine [cytosol] + ornithine [extracellular] -> cysteine [extracellular] + ornithine [cytosol]
   Genes: SLC7A9 and SLC7A6 and SLC3A1
   Evidence: PMID 14770309, 14770310
   MetaNetX MNXR105942 Closed in the default model.

678. MAR06377
   cysteine [extracellular] + Na+ [extracellular] -> cysteine [cytosol] + Na+ [cytosol]
   Genes: SLC6A15 or SLC1A5 or SLC1A4 or SLC38A4 or SLC6A19 or SLC6A14
   Evidence: PMID 12845534, 10823827, 11452978, 15632147
   MetaNetX MNXR97028 Closed in the default model.

679. MAR05963
   cysteine [cytosol] + histidine [extracellular] -> cysteine [extracellular] + histidine [cytosol]
   Genes: SLC7A9 and SLC7A6 and SLC3A1
   Evidence: PMID 14770309, 14770310
   MetaNetX MNXR105957 Closed in the default model.

680. MAR09599
   chloride [extracellular] + cysteine [extracellular] + 2 Na+ [extracellular] -> chloride [cytosol] + cysteine [cytosol] + 2 Na+ [cytosol]
   Genes: SLC6A9 or SLC6A14 Closed in the default model.

681. MAR05121
   cysteine [cytosol] -> cysteine [mitochondria]
   Evidence: PMID 911815, 12930836, 16288981
   MetaNetX MNXR97029

682. Transport of L-Cysteine with Symport of Sodium And Antiport of Proton by Snat5 Transporter
   cysteine [extracellular] + H+ [cytosol] + Na+ [extracellular] -> cysteine [cytosol] + H+ [extracellular] + Na+ [cytosol]
   Genes: SLC38A5
   Evidence: PMID 12845534, 4652039, 18195088
   MetaNetX MNXR97010 Closed in the default model.

683. Cysteine Transport by B0At3
   chloride [extracellular] + cysteine [extracellular] + Na+ [extracellular] -> chloride [cytosol] + cysteine [cytosol] + Na+ [cytosol]
   Genes: CLTRN and SLC6A18 Closed in the default model.

684. MAR05070
   histidine [cytosol] -> histidine [extracellular]
   Genes: (SLC7A8 and SLC3A2) or SLC7A2 or SLC7A5 or SLC36A1 or SLC7A1 or SLC43A1 or SLC7A7 or SLC7A3 or SLC43A2
   Evidence: PMID 14770310, 11004451, 15465786, 16082501, 17466261, 7718542, 10049700, 10072483, 10391915, 10574970, 11311135, 11389679, 11557028, 11564694, 11742812, 11827462, 12117417, 12824232, 14574404, 7690540, 9751058, 9759917, 12883891, 16288981, 1904693, 4424190, 6432599, 9868191
   MetaNetX MNXR100649 Closed in the default model.

685. MAR05333
   histidine [extracellular] + Na+ [extracellular] -> histidine [cytosol] + Na+ [cytosol]
   Genes: SLC38A2 or SLC38A4 or SLC6A14
   Evidence: PMID 10823827, 12845534
   MetaNetX MNXR100646 Closed in the default model.

686. MAR05580
   histidine [cytosol] + lysine [extracellular] <-> histidine [extracellular] + lysine [cytosol]
   Genes: SLC7A6 or SLC7A5
   Evidence: PMID 14770309, 14770310
   MetaNetX MNXR105608

687. MAR05335
   H+ [cytosol] + histidine [extracellular] + 2 Na+ [extracellular] -> H+ [extracellular] + histidine [cytosol] + 2 Na+ [cytosol]
   Genes: SLC38A3
   MetaNetX MNXR100648 Closed in the default model.

688. MAR05585
   histidine [cytosol] + ornithine [extracellular] <-> histidine [extracellular] + ornithine [cytosol]
   Genes: SLC7A6 or SLC7A5
   Evidence: PMID 14770309, 14770310
   MetaNetX MNXR105612

689. MAR05955
   glycine [cytosol] + histidine [extracellular] -> glycine [extracellular] + histidine [cytosol]
   Genes: SLC7A9 and SLC7A6 and SLC3A1
   Evidence: PMID 14770309, 14770310
   MetaNetX MNXR105949 Closed in the default model.

690. MAR05589
   glycine [extracellular] + Na+ [extracellular] + serine [cytosol] -> glycine [cytosol] + Na+ [cytosol] + serine [extracellular]
   Genes: SLC7A6 or SLC7A5
   Evidence: PMID 14770309, 14770310
   MetaNetX MNXR105616

691. MAR05632
   glycine [cytosol] + Na+ [extracellular] + serine [extracellular] -> glycine [extracellular] + Na+ [cytosol] + serine [cytosol]
   Genes: SLC7A6 or SLC7A5
   Evidence: PMID 14770309, 14770310
   MetaNetX MNXR105649

692. MAR05590
   glycine [extracellular] + methionine [cytosol] + Na+ [extracellular] -> glycine [cytosol] + methionine [extracellular] + Na+ [cytosol]
   Genes: SLC7A6 or SLC7A5
   Evidence: PMID 14770309, 14770310
   MetaNetX MNXR105617

693. MAR05647
   glycine [cytosol] + methionine [extracellular] + Na+ [extracellular] -> glycine [extracellular] + methionine [cytosol] + Na+ [cytosol]
   Genes: SLC7A6 or SLC7A5
   Evidence: PMID 14770309, 14770310
   MetaNetX MNXR105659

694. MAR05591
   glycine [extracellular] + Na+ [extracellular] + tryptophan [cytosol] -> glycine [cytosol] + Na+ [cytosol] + tryptophan [extracellular]
   Genes: SLC7A6 or SLC7A5
   Evidence: PMID 14770309, 14770310
   MetaNetX MNXR105618

695. MAR05662
   glycine [cytosol] + Na+ [extracellular] + tryptophan [extracellular] -> glycine [extracellular] + Na+ [cytosol] + tryptophan [cytosol]
   Genes: SLC7A6 or SLC7A5
   Evidence: PMID 14770309, 14770310
   MetaNetX MNXR105674

696. MAR05592
   glycine [extracellular] + Na+ [extracellular] + phenylalanine [cytosol] -> glycine [cytosol] + Na+ [cytosol] + phenylalanine [extracellular]
   Genes: SLC7A6 or SLC7A5
   Evidence: PMID 14770309, 14770310
   MetaNetX MNXR105619

697. MAR05677
   glycine [cytosol] + Na+ [extracellular] + phenylalanine [extracellular] -> glycine [extracellular] + Na+ [cytosol] + phenylalanine [cytosol]
   Genes: SLC7A6
   Evidence: PMID 14770309, 14770310
   MetaNetX MNXR105689 Closed in the default model.

698. MAR05593
   glycine [extracellular] + Na+ [extracellular] + tyrosine [cytosol] -> glycine [cytosol] + Na+ [cytosol] + tyrosine [extracellular]
   Genes: SLC7A6 or SLC7A5
   Evidence: PMID 14770309, 14770310
   MetaNetX MNXR105620

699. MAR05692
   glycine [cytosol] + Na+ [extracellular] + tyrosine [extracellular] -> glycine [extracellular] + Na+ [cytosol] + tyrosine [cytosol]
   Genes: SLC7A6
   Evidence: PMID 14770309, 14770310
   MetaNetX MNXR105704 Closed in the default model.

700. MAR05595
   glycine [extracellular] + leucine [cytosol] + Na+ [extracellular] -> glycine [cytosol] + leucine [extracellular] + Na+ [cytosol]
   Genes: SLC7A6 or SLC7A5
   Evidence: PMID 14770309, 14770310
   MetaNetX MNXR105622

701. MAR05722
   glycine [cytosol] + leucine [extracellular] + Na+ [extracellular] -> glycine [extracellular] + leucine [cytosol] + Na+ [cytosol]
   Genes: SLC7A6
   Evidence: PMID 14770309, 14770310
   MetaNetX MNXR105729 Closed in the default model.

702. MAR05596
   glycine [extracellular] + Na+ [extracellular] + proline [cytosol] -> glycine [cytosol] + Na+ [cytosol] + proline [extracellular]
   Genes: SLC7A6 or SLC7A5
   Evidence: PMID 14770309, 14770310
   MetaNetX MNXR105623

703. MAR05737
   glycine [cytosol] + Na+ [extracellular] + proline [extracellular] -> glycine [extracellular] + Na+ [cytosol] + proline [cytosol]
   Genes: SLC7A6
   Evidence: PMID 14770309, 14770310
   MetaNetX MNXR105744 Closed in the default model.

704. MAR05598
   glycine [extracellular] + Na+ [extracellular] + valine [cytosol] -> glycine [cytosol] + Na+ [cytosol] + valine [extracellular]
   Genes: SLC7A6 or SLC7A5
   Evidence: PMID 14770309, 14770310
   MetaNetX MNXR105625

705. MAR05767
   glycine [cytosol] + Na+ [extracellular] + valine [extracellular] -> glycine [extracellular] + Na+ [cytosol] + valine [cytosol]
   Genes: SLC7A6
   Evidence: PMID 14770309, 14770310
   MetaNetX MNXR105769 Closed in the default model.

706. MAR05599
   glycine [extracellular] + Na+ [extracellular] + threonine [cytosol] -> glycine [cytosol] + Na+ [cytosol] + threonine [extracellular]
   Genes: SLC7A6 or SLC7A5
   Evidence: PMID 14770309, 14770310
   MetaNetX MNXR105626

707. MAR05782
   glycine [cytosol] + Na+ [extracellular] + threonine [extracellular] -> glycine [extracellular] + Na+ [cytosol] + threonine [cytosol]
   Genes: SLC7A6
   Evidence: PMID 14770309, 14770310
   MetaNetX MNXR105784 Closed in the default model.

708. MAR05600
   glycine [extracellular] + homoserine [cytosol] + Na+ [extracellular] -> glycine [cytosol] + homoserine [extracellular] + Na+ [cytosol]
   Genes: SLC7A6 or SLC7A5
   Evidence: PMID 14770309, 14770310
   MetaNetX MNXR105627

709. MAR05797
   glycine [cytosol] + homoserine [extracellular] + Na+ [extracellular] -> glycine [extracellular] + homoserine [cytosol] + Na+ [cytosol]
   Genes: SLC7A6
   Evidence: PMID 14770309, 14770310
   MetaNetX MNXR105794 Closed in the default model.

710. MAR05601
   glycine [extracellular] + isoleucine [cytosol] + Na+ [extracellular] -> glycine [cytosol] + isoleucine [extracellular] + Na+ [cytosol]
   Genes: SLC7A6 or SLC7A5
   Evidence: PMID 14770309, 14770310
   MetaNetX MNXR105628

711. MAR05812
   glycine [cytosol] + isoleucine [extracellular] + Na+ [extracellular] -> glycine [extracellular] + isoleucine [cytosol] + Na+ [cytosol]
   Genes: SLC7A6
   Evidence: PMID 14770309, 14770310
   MetaNetX MNXR105809 Closed in the default model.

712. MAR05827
   glycine [extracellular] + lysine [cytosol] + Na+ [extracellular] -> glycine [cytosol] + lysine [extracellular] + Na+ [cytosol]
   Genes: SLC7A6
   Evidence: PMID 14770309, 14770310
   MetaNetX MNXR105824 Closed in the default model.

713. MAR05907
   glycine [cytosol] + lysine [extracellular] -> glycine [extracellular] + lysine [cytosol]
   Genes: SLC7A9 and SLC7A6 and SLC3A1
   Evidence: PMID 14770309, 14770310
   MetaNetX MNXR105903 Closed in the default model.

714. MAR05829
   glycine [extracellular] + Na+ [extracellular] + ornithine [cytosol] -> glycine [cytosol] + Na+ [cytosol] + ornithine [extracellular]
   Genes: SLC7A6
   Evidence: PMID 14770309, 14770310
   MetaNetX MNXR105826 Closed in the default model.

715. MAR05939
   glycine [cytosol] + ornithine [extracellular] -> glycine [extracellular] + ornithine [cytosol]
   Genes: SLC7A9 and SLC7A6 and SLC3A1
   Evidence: PMID 14770309, 14770310
   MetaNetX MNXR105935 Closed in the default model.

716. MAR05830
   glycine [extracellular] + histidine [cytosol] + Na+ [extracellular] -> glycine [cytosol] + histidine [extracellular] + Na+ [cytosol]
   Genes: SLC7A6
   Evidence: PMID 14770309, 14770310
   MetaNetX MNXR105827 Closed in the default model.

717. MAR07644
   D-alanine [cytosol] + glycine [extracellular] <-> D-alanine [extracellular] + glycine [cytosol]
   Genes: SLC7A10 and SLC3A2
   MetaNetX MNXR95686

718. MAR07643
   D-alanine [cytosol] + glutamine [extracellular] <-> D-alanine [extracellular] + glutamine [cytosol]
   Genes: SLC7A10 and SLC3A2
   MetaNetX MNXR95685

719. MAR07645
   D-alanine [extracellular] + H+ [extracellular] -> D-alanine [cytosol] + H+ [cytosol]
   Genes: SLC36A1
   Rhea 28905, 28903; MetaNetX MNXR97135 Closed in the default model.

720. MAR07646
   D-alanine [cytosol] -> D-alanine [peroxisome]
   Genes: SLC36A1
   MetaNetX MNXR95702 Closed in the default model.

721. MAR09190
   D-alanine [extracellular] -> D-alanine [cytosol]
   Genes: SLC7A10 and SLC3A2

722. MAR05724
   glutamine [cytosol] + leucine [extracellular] + Na+ [extracellular] -> glutamine [extracellular] + leucine [cytosol] + Na+ [cytosol]
   Genes: SLC7A6
   Evidence: PMID 14770309, 14770310
   MetaNetX MNXR105731 Closed in the default model.

723. MAR05625
   glutamine [extracellular] + leucine [cytosol] + Na+ [extracellular] -> glutamine [cytosol] + leucine [extracellular] + Na+ [cytosol]
   Genes: SLC7A6 or SLC7A5
   Evidence: PMID 14770309, 14770310
   MetaNetX MNXR105644

724. MAR05739
   glutamine [cytosol] + Na+ [extracellular] + proline [extracellular] -> glutamine [extracellular] + Na+ [cytosol] + proline [cytosol]
   Genes: SLC7A6
   Evidence: PMID 14770309, 14770310
   MetaNetX MNXR105746 Closed in the default model.

725. MAR05626
   glutamine [extracellular] + Na+ [extracellular] + proline [cytosol] -> glutamine [cytosol] + Na+ [cytosol] + proline [extracellular]
   Genes: SLC7A6 or SLC7A5
   Evidence: PMID 14770309, 14770310
   MetaNetX MNXR105645

726. MAR05769
   glutamine [cytosol] + Na+ [extracellular] + valine [extracellular] -> glutamine [extracellular] + Na+ [cytosol] + valine [cytosol]
   Genes: SLC7A6
   Evidence: PMID 14770309, 14770310
   MetaNetX MNXR105771 Closed in the default model.

727. MAR05628
   glutamine [extracellular] + Na+ [extracellular] + valine [cytosol] -> glutamine [cytosol] + Na+ [cytosol] + valine [extracellular]
   Genes: SLC7A6 or SLC7A5
   Evidence: PMID 14770309, 14770310
   MetaNetX MNXR105646

728. MAR05784
   glutamine [cytosol] + Na+ [extracellular] + threonine [extracellular] -> glutamine [extracellular] + Na+ [cytosol] + threonine [cytosol]
   Genes: SLC7A6 or SLC1A5
   Evidence: PMID 14770309, 14770310
   MetaNetX MNXR104839

729. MAR05629
   glutamine [extracellular] + Na+ [extracellular] + threonine [cytosol] -> glutamine [cytosol] + Na+ [cytosol] + threonine [extracellular]
   Genes: SLC7A6 or SLC1A5
   Evidence: PMID 14770309, 14770310
   MetaNetX MNXR100255

730. MAR05799
   glutamine [cytosol] + homoserine [extracellular] + Na+ [extracellular] -> glutamine [extracellular] + homoserine [cytosol] + Na+ [cytosol]
   Genes: SLC7A6
   Evidence: PMID 14770309, 14770310
   MetaNetX MNXR105796 Closed in the default model.

731. MAR05630
   glutamine [extracellular] + homoserine [cytosol] + Na+ [extracellular] -> glutamine [cytosol] + homoserine [extracellular] + Na+ [cytosol]
   Genes: SLC7A6 or SLC7A5
   Evidence: PMID 14770309, 14770310
   MetaNetX MNXR105647

732. MAR05814
   glutamine [cytosol] + isoleucine [extracellular] + Na+ [extracellular] -> glutamine [extracellular] + isoleucine [cytosol] + Na+ [cytosol]
   Genes: SLC7A6
   Evidence: PMID 14770309, 14770310
   MetaNetX MNXR105811 Closed in the default model.

733. MAR05631
   glutamine [extracellular] + isoleucine [cytosol] + Na+ [extracellular] -> glutamine [cytosol] + isoleucine [extracellular] + Na+ [cytosol]
   Genes: SLC7A6 or SLC7A5
   Evidence: PMID 14770309, 14770310
   MetaNetX MNXR105648

734. MAR05909
   glutamine [cytosol] + lysine [extracellular] -> glutamine [extracellular] + lysine [cytosol]
   Genes: SLC7A9 and SLC7A6 and SLC3A1
   Evidence: PMID 14770309, 14770310
   MetaNetX MNXR105905 Closed in the default model.

735. MAR05837
   glutamine [extracellular] + lysine [cytosol] + Na+ [extracellular] -> glutamine [cytosol] + lysine [extracellular] + Na+ [cytosol]
   Genes: SLC7A6
   Evidence: PMID 14770309, 14770310
   MetaNetX MNXR105834 Closed in the default model.

736. MAR05941
   glutamine [cytosol] + ornithine [extracellular] -> glutamine [extracellular] + ornithine [cytosol]
   Genes: SLC7A9 and SLC7A6 and SLC3A1
   Evidence: PMID 14770309, 14770310
   MetaNetX MNXR105936 Closed in the default model.

737. MAR05839
   glutamine [extracellular] + Na+ [extracellular] + ornithine [cytosol] -> glutamine [cytosol] + Na+ [cytosol] + ornithine [extracellular]
   Genes: SLC7A6
   Evidence: PMID 14770309, 14770310
   MetaNetX MNXR105836 Closed in the default model.

738. MAR05957
   glutamine [cytosol] + histidine [extracellular] -> glutamine [extracellular] + histidine [cytosol]
   Genes: SLC7A9 and SLC7A6 and SLC3A1
   Evidence: PMID 14770309, 14770310
   MetaNetX MNXR105951 Closed in the default model.

739. MAR05840
   glutamine [extracellular] + histidine [cytosol] + Na+ [extracellular] -> glutamine [cytosol] + histidine [extracellular] + Na+ [cytosol]
   Genes: SLC7A6
   Evidence: PMID 14770309, 14770310
   MetaNetX MNXR105837 Closed in the default model.

740. MAR08733
   D-serine [cytosol] + glutamine [extracellular] <-> D-serine [extracellular] + glutamine [cytosol]
   Genes: SLC7A10 and SLC3A2
   MetaNetX MNXR104336

741. MAR08734
   D-serine [cytosol] + glycine [extracellular] <-> D-serine [extracellular] + glycine [cytosol]
   Genes: SLC7A10 and SLC3A2
   MetaNetX MNXR104337

742. MAR09191
   D-serine [extracellular] -> D-serine [cytosol]
   Genes: SLC7A10 and SLC3A2
   Rhea 29457, 29455

743. MAR07737
   ATP [cytosol] + 3 glycine [cytosol] + H2O [cytosol] -> ADP [cytosol] + 3 glycine [extracellular] + H+ [cytosol] + Pi [cytosol]
   Genes: SLC32A1
   MetaNetX MNXR100366 Closed in the default model.

744. MAR06371
   glycine [extracellular] + H+ [extracellular] -> glycine [cytosol] + H+ [cytosol]
   Genes: SLC36A1 or SLC36A4 or SLC36A3 or SLC36A2
   Evidence: PMID 12748860
   Rhea 28901, 28899; MetaNetX MNXR100368 Closed in the default model.

745. MAR05124
   glycine [cytosol] <-> glycine [mitochondria]
   Genes: SLC25A38
   Evidence: PMID 27476175
   MetaNetX MNXR100371

746. MAR03848
   glycine [cytosol] <-> glycine [peroxisome]
   MetaNetX MNXR100371

747. Transport of Glycine   via Proton Symport, Reversible, Lysosomal, EC 2.7.1.31
   glycine [lysosome] + H+ [lysosome] <-> glycine [cytosol] + H+ [cytosol]
   Genes: SLC36A1
   Evidence: PMID 11390972, 11959859
   Rhea 28902, 28899; MetaNetX MNXR100368

748. Secretion of Glycine  via Secretory Vesicle (ATP Driven)
   ATP [cytosol] + glycine [cytosol] + H2O [cytosol] -> ADP [cytosol] + glycine [extracellular] + H+ [cytosol] + Pi [cytosol]
   Genes: SLC32A1
   Evidence: PMID 12750892, 15383652
   MetaNetX MNXR100366 Closed in the default model.

749. MAR09606
   glycine [extracellular] + H+ [cytosol] + Na+ [extracellular] -> glycine [cytosol] + H+ [extracellular] + Na+ [cytosol]
   Genes: SLC38A5 Closed in the default model.

750. Hydrolysis of Glycylsarcosine for Uptake
   H2O + Glycylsarcosine <-> glycine + sarcosine  (cytosol)
   Genes: TPP1
   Evidence: PMID 6746633, 4778946, 7171621, 3293467
   MetaNetX MNXR100361

751. Hydrolysis of Glycylproline
   H2O + L-Prolinylglycine <-> glycine + proline  (cytosol)
   Genes: PEPD
   Evidence: PMID 15552267
   MetaNetX MNXR95829

752. Hydrolysis of Prolylglycine
   H2O + Glycylproline <-> glycine + proline  (cytosol)
   Genes: PEPD
   Evidence: PMID 14580160, 2317925, 18340504
   MetaNetX MNXR100360

753. MAR05087
   proline [cytosol] -> proline [extracellular]
   Genes: SLC7A2 or SLC7A8 or SLC7A5 or SLC36A1 or SLC7A1 or SLC43A1 or SLC7A7 or SLC7A3 or SLC43A2
   Evidence: PMID 12930836, 16288981, 911815, 10049700, 10574970, 11389679, 11557028, 11564694, 12824232, 14574404
   MetaNetX MNXR103211 Closed in the default model.

754. MAR05322
   Na+ [extracellular] + proline [extracellular] -> Na+ [cytosol] + proline [cytosol]
   Genes: SLC6A7 or SLC6A15 or SLC38A1 or SLC38A2 or SLC38A4 or SLC6A20
   Evidence: PMID 12845534, 10823827, 11452978, 15632147
   MetaNetX MNXR103197 Closed in the default model.

755. MAR05506
   proline [cytosol] + serine [extracellular] <-> proline [extracellular] + serine [cytosol]
   Genes: SLC7A5
   Evidence: PMID 14770309, 14770310
   MetaNetX MNXR105545

756. MAR05517
   methionine [cytosol] + proline [extracellular] <-> methionine [extracellular] + proline [cytosol]
   Genes: SLC7A5
   Evidence: PMID 14770309, 14770310
   MetaNetX MNXR105555

757. MAR05500
   methionine [cytosol] + serine [extracellular] <-> methionine [extracellular] + serine [cytosol]
   Genes: SLC7A5
   Evidence: PMID 14770309, 14770310
   MetaNetX MNXR105539

758. MAR05512
   methionine [cytosol] + tryptophan [extracellular] <-> methionine [extracellular] + tryptophan [cytosol]
   Genes: SLC7A5
   Evidence: PMID 14770309, 14770310
   MetaNetX MNXR105551

759. MAR05513
   methionine [cytosol] + phenylalanine [extracellular] <-> methionine [extracellular] + phenylalanine [cytosol]
   Genes: SLC7A5
   Evidence: PMID 14770309, 14770310
   MetaNetX MNXR105552

760. MAR05514
   methionine [cytosol] + tyrosine [extracellular] <-> methionine [extracellular] + tyrosine [cytosol]
   Genes: SLC7A5
   Evidence: PMID 14770309, 14770310
   MetaNetX MNXR105553

761. MAR05516
   leucine [cytosol] + methionine [extracellular] <-> leucine [extracellular] + methionine [cytosol]
   Genes: SLC7A5 and SLC3A2
   Evidence: PMID 14770309, 14770310
   MetaNetX MNXR101477

762. MAR05315
   leucine [extracellular] + Na+ [extracellular] -> leucine [cytosol] + Na+ [cytosol]
   Genes: SLC7A2 or SLC6A15 or SLC38A1 or SLC38A2 or SLC38A4 or SLC7A1 or SLC7A3 or SLC3A2 or SLC6A19 or SLC6A14
   Evidence: PMID 12930836, 17322374
   MetaNetX MNXR101056 Closed in the default model.

763. MAR05085
   leucine [cytosol] -> leucine [extracellular]
   Genes: (SLC7A8 and SLC3A2) or SLC7A2 or SLC7A5 or SLC36A1 or SLC7A1 or SLC43A1 or SLC7A7 or SLC7A3 or SLC43A2
   Evidence: PMID 12930836, 16288981, 911815, 10049700, 10574970, 11389679, 11557028, 11564694, 12824232, 14574404
   MetaNetX MNXR101057 Closed in the default model.

764. MAR05505
   leucine [cytosol] + serine [extracellular] <-> leucine [extracellular] + serine [cytosol]
   Genes: SLC7A5
   Evidence: PMID 14770309, 14770310
   MetaNetX MNXR105544

765. MAR05526
   leucine [cytosol] + tryptophan [extracellular] <-> leucine [extracellular] + tryptophan [cytosol]
   Genes: SLC7A5
   Evidence: PMID 14770309, 14770310
   MetaNetX MNXR105564

766. MAR05543
   leucine [cytosol] + tyrosine [extracellular] <-> leucine [extracellular] + tyrosine [cytosol]
   Genes: SLC7A5
   Evidence: PMID 14770309, 14770310
   MetaNetX MNXR105574

767. MAR05557
   leucine [cytosol] + proline [extracellular] <-> leucine [extracellular] + proline [cytosol]
   Genes: SLC7A5
   Evidence: PMID 14770309, 14770310
   MetaNetX MNXR105588

768. MAR05559
   leucine [cytosol] + valine [extracellular] <-> leucine [extracellular] + valine [cytosol]
   Genes: SLC7A5
   Evidence: PMID 14770309, 14770310
   MetaNetX MNXR105184

769. MAR05560
   leucine [cytosol] + threonine [extracellular] <-> leucine [extracellular] + threonine [cytosol]
   Genes: SLC7A5
   Evidence: PMID 14770309, 14770310
   MetaNetX MNXR105590

770. MAR05561
   homoserine [cytosol] + leucine [extracellular] <-> homoserine [extracellular] + leucine [cytosol]
   Genes: SLC7A5
   Evidence: PMID 14770309, 14770310
   MetaNetX MNXR105591

771. MAR05510
   homoserine [cytosol] + serine [extracellular] <-> homoserine [extracellular] + serine [cytosol]
   Genes: SLC7A5
   Evidence: PMID 14770309, 14770310
   MetaNetX MNXR105549

772. MAR05521
   homoserine [cytosol] + methionine [extracellular] <-> homoserine [extracellular] + methionine [cytosol]
   Genes: SLC7A5
   Evidence: PMID 14770309, 14770310
   MetaNetX MNXR105559

773. MAR05548
   homoserine [cytosol] + tyrosine [extracellular] <-> homoserine [extracellular] + tyrosine [cytosol]
   Genes: SLC7A5
   Evidence: PMID 14770309, 14770310
   MetaNetX MNXR105579

774. MAR05566
   homoserine [cytosol] + proline [extracellular] <-> homoserine [extracellular] + proline [cytosol]
   Genes: SLC7A5
   Evidence: PMID 14770309, 14770310
   MetaNetX MNXR105595

775. MAR05573
   homoserine [cytosol] + valine [extracellular] <-> homoserine [extracellular] + valine [cytosol]
   Genes: SLC7A5
   Evidence: PMID 14770309, 14770310
   MetaNetX MNXR105602

776. MAR05575
   homoserine [cytosol] + threonine [extracellular] <-> homoserine [extracellular] + threonine [cytosol]
   Genes: SLC7A5
   Evidence: PMID 14770309, 14770310
   MetaNetX MNXR105604

777. MAR05577
   homoserine [cytosol] + isoleucine [extracellular] <-> homoserine [extracellular] + isoleucine [cytosol]
   Genes: SLC7A5
   Evidence: PMID 14770309, 14770310
   MetaNetX MNXR105606

778. MAR05800
   homoserine [extracellular] + Na+ [extracellular] + serine [cytosol] -> homoserine [cytosol] + Na+ [cytosol] + serine [extracellular]
   Genes: SLC7A6
   Evidence: PMID 14770309, 14770310
   MetaNetX MNXR105797 Closed in the default model.

779. MAR05441
   homoserine [cytosol] -> homoserine [extracellular]
   Genes: SLC43A1
   Evidence: PMID 12930836, 16288981, 911815, 10049700, 10574970, 11389679, 11557028, 11564694, 12824232, 14574404
   MetaNetX MNXR100678 Closed in the default model.

780. MAR05801
   homoserine [extracellular] + methionine [cytosol] + Na+ [extracellular] -> homoserine [cytosol] + methionine [extracellular] + Na+ [cytosol]
   Genes: SLC7A6
   Evidence: PMID 14770309, 14770310
   MetaNetX MNXR105798 Closed in the default model.

781. MAR05531
   homoserine [cytosol] + tryptophan [extracellular] -> homoserine [extracellular] + tryptophan [cytosol]
   Genes: SLC7A5 or ABCA1
   Evidence: PMID 14770309, 14770310
   MetaNetX MNXR105569 Closed in the default model.

782. MAR05802
   homoserine [extracellular] + Na+ [extracellular] + tryptophan [cytosol] -> homoserine [cytosol] + Na+ [cytosol] + tryptophan [extracellular]
   Genes: SLC7A6
   Evidence: PMID 14770309, 14770310
   MetaNetX MNXR105799 Closed in the default model.